SORBDEG-PWY, HEXITOLDEGSUPER-PWY, P461-PWY, P302-PWY in an organism or community that the file does not name
Subsystem of Generated from BioCyc Pathway/Genome Database (bernardnguyen/RetSynth), a genome-scale metabolic model of an organism or community that the file does not name. It holds 3 reactions and 3 genes.

1. SORB6PDEHYDROG-RXN-D-SORBITOL-6-P/NAD//CPD-18720/NADH/PROTON.42., EC 1.1.1.140
   D-sorbitol 6-phosphate + NAD+ <-> alpha-D-fructofuranose 6-phosphate + NADH + H+  (CCO-CYTOSOL)
   Genes: (b2705) or (G-9972) or (G-134)

2. SORB6PDEHYDROG-RXN-D-SORBITOL-6-P/NAD//FRUCTOSE-6P/NADH/PROTON.44., EC 1.1.1.140
   D-sorbitol 6-phosphate + NAD+ <-> beta-D-fructofuranose 6-phosphate + NADH + H+  (CCO-CYTOSOL)
   Genes: (b2705) or (G-9972) or (G-134)

3. D-glucitol-6-phosphate dehydrogenase, EC 1.1.1.140
   D-sorbitol 6-phosphate + NAD+ <-> D-fructose 6-phosphate + NADH + H+  (CCO-CYTOSOL)
   Genes: (b2705) or (G-9972) or (G-134)

Genes: b2705, G-9972, G-134